Pathway: Base excision repair - Burkholderia mallei NCTC 10229
KEGG pathway bml03410
Organism: Burkholderia mallei NCTC 10229 (Prokaryotes > Bacteria > Betaproteobacteria > Burkholderia)
The steps and any description are KEGG's general ones. This genome's genes are matched to them by orthology.
Class: Genetic Information Processing > Replication and repair

Genes
- nth (BMA10229_A0843): endonuclease III [K10773; EC 3.2.2.-, 4.2.99.18]
- ung (BMA10229_0945): uracil-DNA glycosylase [K03648; EC 3.2.2.27]
- mutY (BMA10229_A1508): A/G-specific adenine glycosylase [K03575; EC 3.2.2.31]
- mutM (BMA10229_A1507): DNA-formamidopyrimidine glycosylase [K10563; EC 3.2.2.23, 4.2.99.18]
- alkA (BMA10229_A2250): DNA-3-methyladenine glycosylase II [K01247; EC 3.2.2.21]
- BMA10229_A3157: base excision DNA repair protein, HhH-GPD family [K01247; EC 3.2.2.21]
- tag (BMA10229_A1673): DNA-3-methyladenine glycosylase I [K01246; EC 3.2.2.20]
- BMA10229_A3230: phage SPO1 DNA polymerase domain protein [K21929; EC 3.2.2.27]
- xth_1 (BMA10229_A3071): exodeoxyribonuclease III [K01142; EC 3.1.11.2]
- xth_2 (BMA10229_A2299): exodeoxyribonuclease III [K01142; EC 3.1.11.2]
- polA (BMA10229_1695): DNA-directed DNA polymerase [K02335; EC 2.7.7.7]
- recJ (BMA10229_A3113): single-stranded-DNA-specific exonuclease RecJ [K07462; EC 3.1.-.-]
- ligA (BMA10229_A3249): DNA ligase (NAD(+)) [K01972; EC 6.5.1.2]
